One subsystem of 2702.174 (emmamglass/Gardnerella_Pangenome), a genome-scale metabolic model of Gardnerella vaginalis: 3 reactions and 4 genes.
The model file names no subsystems; reactions are grouped by the subsystem or pathway that their identifiers have in BiGG, VMH, KEGG or MetaCyc, so a group may be only a fragment of its pathway.
The model names genes by KEGG entries, such as ccv:CCV52592_0433. These are probably homologs, not this organism's own genes.

reaction | equation | compartment | EC | gene rule | PMID
Fumarate Hydratase | L-Malate <-> Fumarate + H2O | cytosol | 4.2.1.2 | ccv:CCV52592_0433 | -
Complex_II | Succinate + Q <-> QH2 + Fumarate | cytosol | 1.3.5.1 | gva:HMPREF0424_0636 or gva:HMPREF0424_0867 | -
Malate Dehydrogenase (Nad) | NAD + L-Malate <-> NADH + Oxaloacetate + H+ | cytosol | 1.1.1.299, 1.1.1.37 | gva:HMPREF0424_0584 | -

Subsystem: Citrate cycle (TCA cycle)